Cell Envelope Biosynthesis in an organism or community that the file does not name
Subsystem of iCTH736 (maranasgroup/iCTH669), a genome-scale metabolic model of an organism or community that the file does not name. It holds 46 reactions and 33 genes.
The model file names no subsystems; reactions are grouped by the subsystem or pathway that their identifiers have in BiGG, VMH, KEGG or MetaCyc, so a group may be only a fragment of its pathway.

reaction | equation | compartment | EC | gene rule | PMID
UDP-N-acetylglucosamine 2-epimerase | UDP N acetylglucosamine c -> UDP N acetyl D mannosamine c | cytosol | 5.1.3.14 | CLO1313_RS00970_CDS_1 [CLO1313_RS00970] or CLO1313_RS01165_CDS_1 [CLO1313_RS01165] | -
UDP-N-acetylglucosamine 1-carboxyvinyltransferase | Phosphoenolpyruvate_c + UDP N acetylglucosamine c -> Phosphate_c + UDP N acetylglucosamine enolpyruvate c | cytosol | 2.5.1.7 | CLO1313_RS01040_CDS_1 [CLO1313_RS01040] or CLO1313_RS15190_CDS_1 [CLO1313_RS15190] or CLO1313_RS06315_CDS_1 [CLO1313_RS06315] | -
UDP-N-acetylenolpyruvoylglucosamine reductase | H plus c + NADPH_c + UDP N acetylglucosamine enolpyruvate c -> NADP_c + UDP MurNAc c | cytosol | 1.1.1.158 | CLO1313_RS10735_CDS_1 [CLO1313_RS10735] | -
3-oxoacyl-[acyl-carrier-protein] reductase (n-C4:0) | R 3 Hydroxybutanoyl acyl carrier protein c + NADP_c <-> Acetoacetyl ACP c + H plus c + NADPH_c | cytosol | 1.1.1.100, 2.3.1.85, 2.3.1.86 | CLO1313_RS06515_CDS_1 [CLO1313_RS06515] or CLO1313_RS11540_CDS_1 [CLO1313_RS11540] | -
CDP 4 dehydro 6 deoxyglucose reductase | CDP 4 dehydro 6 deoxy D glucose c + H plus c + NADH_c -> CDP 4 dehydro 3 6 dideoxy D glucose c + H2O_c + NAD_c | cytosol | 1.17.1.1 | CLO1313_RS00755_CDS_1 [CLO1313_RS00755] | -
3-hydroxyacyl-[acyl-carrier-protein] dehydratase (n-C10:0) | R 3 Hydroxydecanoyl acyl carrier protein c <-> H2O_c + 2E Decenoyl acp c | cytosol | 2.3.1.85, 2.3.1.86, 4.2.1.59, 4.2.1.60 | CLO1313_RS01090_CDS_1 [CLO1313_RS01090] | -
3-hydroxyacyl-[acyl-carrier-protein] dehydratase (n-C8:0) | R 3 Hydroxyoctanoyl acyl carrier protein c + H plus c <-> H2O_c + 2E Octenoyl acp c | cytosol | 2.3.1.85, 2.3.1.86, 4.2.1.58, 4.2.1.59 | CLO1313_RS01090_CDS_1 [CLO1313_RS01090] | -
3-hydroxyacyl-[acyl-carrier-protein] dehydratase (n-C16:0) | R 3 hydroxypalmitoyl acyl carrierprotein c <-> H2O_c + 2E Hexadecenoyl acp c | cytosol | 2.3.1.85, 2.3.1.86, 4.2.1.61 | CLO1313_RS01090_CDS_1 [CLO1313_RS01090] | -
3-hydroxyacyl-[acyl-carrier-protein] dehydratase (n-C14:0) | HMA_c <-> H2O_c + 2E Tetradecenoyl acp c | cytosol | 2.3.1.85, 2.3.1.86, 4.2.1.61 | CLO1313_RS01090_CDS_1 [CLO1313_RS01090] | -
3-hydroxyacyl-[acyl-carrier-protein] dehydratase (n-C6:0) | D 3 Hydroxyhexanoyl acp c <-> H2O_c + 2E Hexenoyl acp c | cytosol | 2.3.1.85, 2.3.1.86, 4.2.1.58 | CLO1313_RS01090_CDS_1 [CLO1313_RS01090] | -
3-hydroxyacyl-[acyl-carrier-protein] dehydratase (n-C12:0) | D 3 Hydroxydodecanoyl acp c <-> H2O_c + 2E Dodecenoyl acp c | cytosol | 2.3.1.85, 2.3.1.86, 4.2.1.58, 4.2.1.60 | CLO1313_RS01090_CDS_1 [CLO1313_RS01090] | -
3-hydroxyacyl-[acyl-carrier-protein] dehydratase (n-C18:0) | R 3 Hydroxyoctadecanoyl acyl carrierprotein c <-> H2O_c + trans octadec 2 enoyl acyl carrier protein c | cytosol | 4.2.1.-, 4.2.1.59, 4.2.1.134 | CLO1313_RS01090_CDS_1 [CLO1313_RS01090] | -
UDPglucose 6-dehydrogenase | H2O_c + 2 NAD_c + UDP glucose c -> 3 H plus c + 2 NADH_c + UDPglucuronate_c | cytosol | 1.1.1.22 | CLO1313_RS04615_CDS_1 [CLO1313_RS04615] | -
Enoyl-[acyl-carrier-protein] reductase (NADH) (n-C4:0 | Butyryl ACP c + NAD_c <-> But 2 enoyl acyl carrier protein c + H plus c + NADH_c | cytosol | 1.3.1.9, 2.3.1.86 | CLO1313_RS03725_CDS_1 [CLO1313_RS03725] | -
3-oxoacyl-[acyl-carrier-protein] reductase (n-C10:0) | R 3 Hydroxydecanoyl acyl carrier protein c + NADP_c <-> 3 oxodecanoyl acp c + H plus c + NADPH_c | cytosol | 1.1.1.100, 2.3.1.85, 2.3.1.86 | CLO1313_RS06515_CDS_1 [CLO1313_RS06515] or CLO1313_RS11540_CDS_1 [CLO1313_RS11540] | -
3-oxoacyl-[acyl-carrier-protein] reductase (n-C8:0) | R 3 Hydroxyoctanoyl acyl carrier protein c + NADP_c <-> 3 oxooctanoyl acp c + H plus c + NADPH_c | cytosol | 1.1.1.100, 2.3.1.85, 2.3.1.86 | CLO1313_RS06515_CDS_1 [CLO1313_RS06515] or CLO1313_RS11540_CDS_1 [CLO1313_RS11540] | -
3-oxoacyl-[acyl-carrier-protein] reductase (n-C16:0) | R 3 hydroxypalmitoyl acyl carrierprotein c + NADP_c <-> 3 oxohexadecanoyl acp c + H plus c + NADPH_c | cytosol | 1.1.1.100, 2.3.1.85, 2.3.1.86 | CLO1313_RS06515_CDS_1 [CLO1313_RS06515] or CLO1313_RS11540_CDS_1 [CLO1313_RS11540] | -
3-oxoacyl-[acyl-carrier-protein] reductase (n-C14:0) | HMA_c + NADP_c <-> 3 oxotetradecanoyl acp c + H plus c + NADPH_c | cytosol | 1.1.1.100, 2.3.1.85, 2.3.1.86 | CLO1313_RS06515_CDS_1 [CLO1313_RS06515] or CLO1313_RS11540_CDS_1 [CLO1313_RS11540] | -
Enoyl-[acyl-carrier-protein] reductase (NADH) (n-C12:0) | Dodecanoyl ACP c + NAD_c <-> H plus c + NADH_c + 2E Dodecenoyl acp c | cytosol | 1.3.1.9, 2.3.1.86 | CLO1313_RS03725_CDS_1 [CLO1313_RS03725] | -
3-oxoacyl-[acyl-carrier-protein] synthase (n-C14:0) | Dodecanoyl ACP c + H plus c + Malonyl acyl carrierprotein c -> 3 oxotetradecanoyl acp c + ACP + CO2_c | cytosol | 2.3.1.41, 2.3.1.85, 2.3.1.86, 2.3.1.179 | CLO1313_RS06525_CDS_1 [CLO1313_RS06525] or CLO1313_RS10625_CDS_1 [CLO1313_RS10625] or CLO1313_RS06505_CDS_1 [CLO1313_RS06505] or CLO1313_RS10640_CDS_1 [CLO1313_RS10640] or CLO1313_RS10650_CDS_1 [CLO1313_RS10650] | -
3-oxoacyl-[acyl-carrier-protein] synthase (n-C6:0) | Butyryl ACP c + H plus c + Malonyl acyl carrierprotein c -> 3 Oxohexanoyl acp c + ACP + CO2_c | cytosol | 2.3.1.41, 2.3.1.85, 2.3.1.86, 2.3.1.179 | CLO1313_RS06525_CDS_1 [CLO1313_RS06525] | -
3-oxoacyl-[acyl-carrier-protein] reductase (n-C6:0) | D 3 Hydroxyhexanoyl acp c + NADP_c <-> 3 Oxohexanoyl acp c + H plus c + NADPH_c | cytosol | 1.1.1.100, 2.3.1.85, 2.3.1.86 | CLO1313_RS06515_CDS_1 [CLO1313_RS06515] or CLO1313_RS11540_CDS_1 [CLO1313_RS11540] | -
Hexanoyl-[acyl-carrier protein]:malonyl-CoA C-acyltransferase(decarboxylating, oxoacyl- and enoyl-reducing) | Hexanoyl ACP c + NAD_c <-> H plus c + NADH_c + 2E Hexenoyl acp c | cytosol | 1.3.1.9, 2.3.1.86 | CLO1313_RS03725_CDS_1 [CLO1313_RS03725] | -
Octanoyl-[acyl-carrier protein]:malonyl-CoA C-acyltransferase(decarboxylating, oxoacyl- and enoyl-reducing) | NAD_c + Octanoyl ACP c <-> 2 H plus c + NADH_c + 2E Octenoyl acp c | cytosol | 1.3.1.9, 2.3.1.86 | CLO1313_RS03725_CDS_1 [CLO1313_RS03725] | -
Octanoyl-[acyl-carrier protein]:malonyl-[acyl-carrier-protein] C-acyltransferase (decarboxylating) | H plus c + Malonyl acyl carrierprotein c + Octanoyl ACP c -> 3 oxodecanoyl acp c + ACP + CO2_c | cytosol | 2.3.1.41, 2.3.1.85, 2.3.1.86, 2.3.1.179 | CLO1313_RS06525_CDS_1 [CLO1313_RS06525] or CLO1313_RS10625_CDS_1 [CLO1313_RS10625] or CLO1313_RS06505_CDS_1 [CLO1313_RS06505] or CLO1313_RS10640_CDS_1 [CLO1313_RS10640] or CLO1313_RS10650_CDS_1 [CLO1313_RS10650] | -
Decanoyl-[acyl-carrier protein]:malonyl-[acyl-carrier-protein] C-acyltransferase (decarboxylating) | Decanoyl ACP c + H plus c + Malonyl acyl carrierprotein c -> 3 oxododecanoyl acp c + ACP + CO2_c | cytosol | 2.3.1.41, 2.3.1.85, 2.3.1.86, 2.3.1.179 | CLO1313_RS06525_CDS_1 [CLO1313_RS06525] or CLO1313_RS10625_CDS_1 [CLO1313_RS10625] or CLO1313_RS06505_CDS_1 [CLO1313_RS06505] or CLO1313_RS10640_CDS_1 [CLO1313_RS10640] or CLO1313_RS10650_CDS_1 [CLO1313_RS10650] | -
3-oxoacyl-[acyl-carrier-protein] reductase (n-C12:0) | D 3 Hydroxydodecanoyl acp c + NADP_c <-> 3 oxododecanoyl acp c + H plus c + NADPH_c | cytosol | 1.1.1.100, 2.3.1.85, 2.3.1.86 | CLO1313_RS06515_CDS_1 [CLO1313_RS06515] or CLO1313_RS11540_CDS_1 [CLO1313_RS11540] | -
Tetradecanoyl-[acyl-carrier protein]:malonyl-CoA C-acyltransferase(decarboxylating, oxoacyl- and enoyl-reducing) | NAD_c + Myristoyl ACP c <-> H plus c + NADH_c + 2E Tetradecenoyl acp c | cytosol | 1.3.1.9, 2.3.1.86 | CLO1313_RS03725_CDS_1 [CLO1313_RS03725] | -
Tetradecanoyl-[acyl-carrier protein]:malonyl-[acyl-carrier-protein] C-acyltransferase (decarboxylating) | H plus c + Malonyl acyl carrierprotein c + Myristoyl ACP c -> 3 oxohexadecanoyl acp c + ACP + CO2_c | cytosol | 2.3.1.41, 2.3.1.85, 2.3.1.86, 2.3.1.179 | CLO1313_RS06525_CDS_1 [CLO1313_RS06525] or CLO1313_RS10625_CDS_1 [CLO1313_RS10625] or CLO1313_RS06505_CDS_1 [CLO1313_RS06505] or CLO1313_RS10640_CDS_1 [CLO1313_RS10640] or CLO1313_RS10650_CDS_1 [CLO1313_RS10650] | -
Decanoyl-[acyl-carrier protein]:malonyl-CoA C-acyltransferase(decarboxylating, oxoacyl- and enoyl-reducing) | Decanoyl ACP c + NAD_c <-> NADH_c + 2E Decenoyl acp c | cytosol | 1.3.1.9, 2.3.1.86 | CLO1313_RS03725_CDS_1 [CLO1313_RS03725] | -
GDP-D-mannose dehydratase | GDP mannose c <-> GDP 4 dehydro D rhamnose c + H2O_c | cytosol | 4.2.1.47 | - | -
UDP-N-acetylmuramoyl-L-alanine synthetase | L Alanine c + ATP_c + UDP MurNAc c -> ADP_c + H plus c + Phosphate_c + UDP N acetylmuramoyl L alanine c | cytosol | 6.3.2.8 | CLO1313_RS01095_CDS_1 [CLO1313_RS01095] | -
UDP-N-acetylmuramoyl-L-alanyl-D-glutamate synthetase | ATP_c + D Glutamate c + UDP N acetylmuramoyl L alanine c -> ADP_c + H plus c + Phosphate_c + UDP N acetylmuramoyl L alanyl D glutamate c | cytosol | 6.3.2.9 | CLO1313_RS05955_CDS_1 [CLO1313_RS05955] | -
UDP-N-acetylmuramoyl-L-alanyl-D-glutamate:(L)-meso-2,6-diaminoheptanedioate gamma-ligase (ADP-forming); | meso 2 6 Diaminopimelate c + ATP_c + UDP N acetylmuramoyl L alanyl D glutamate c -> ADP_c + H plus c + Phosphate_c + UDP N acetylmuramoyl L alanyl D gamma glutamyl meso 2 6 diaminopimelate c | cytosol | 6.3.2.13 | CLO1313_RS06290_CDS_1 [CLO1313_RS06290] | -
UDP-N-acetylmuramoyl-L-alanyl-D-glutamyl-meso-2,6-diaminopimeloyl-D-alanyl-D-alanine synthetase | ATP_c + Ala Ala c + UDP N acetylmuramoyl L alanyl D gamma glutamyl meso 2 6 diaminopimelate c -> ADP_c + H plus c + Phosphate_c + UDP N acetylmuramoyl L alanyl D glutamyl 6 carboxy L lysyl D alanyl D alanine c | cytosol | 6.3.2.10 | CLO1313_RS06295_CDS_1 [CLO1313_RS06295] | -
Glutamine-fructose-6-phosphate transaminase | D fructose 6 phosphate c + L Glutamine c -> D Glucosamine phosphate c + L Glutamate c | cytosol | 2.6.1.16 | CLO1313_RS05580_CDS_1 [CLO1313_RS05580] | -
Phosphoglucosamine mutase | D Glucosamine1 phosphate c <-> D Glucosamine phosphate c | cytosol | 5.4.2.10 | CLO1313_RS05575_CDS_1 [CLO1313_RS05575] | -
Glutamate racemase | L Glutamate c <-> D Glutamate c | cytosol | 5.1.1.3 | CLO1313_RS13245_CDS_1 [CLO1313_RS13245] | -
Alpha-D-glucose cytidylyltransferase | CTP_c + Glucose 1 phosphate c -> CDP glucose c + PPi_c | cytosol | 2.7.7.33 | CLO1313_RS00770_CDS_1 [CLO1313_RS00770] | -
CDP glucose 4 6 dehydratase | CDP glucose c -> CDP 4 dehydro 6 deoxy D glucose c + H2O_c | cytosol | 4.2.1.45 | CLO1313_RS00765_CDS_1 [CLO1313_RS00765] | -
D-alanine-D-alanine ligase (reversible) | 2 D Alanine c + ATP_c -> ADP_c + Ala Ala c + H plus c + Phosphate_c | cytosol | 6.3.2.4 | CLO1313_RS13250_CDS_1 [CLO1313_RS13250] | -
hexanoyl-[acyl-carrier protein]:malonyl-[acyl-carrier-protein] C-acyltransferase (decarboxylating) | Hexanoyl ACP c + Malonyl acyl carrierprotein c -> 3 oxooctanoyl acp c + ACP + CO2_c | cytosol | 2.3.1.41, 2.3.1.85, 2.3.1.86, 2.3.1.179 | CLO1313_RS06525_CDS_1 [CLO1313_RS06525] or CLO1313_RS10625_CDS_1 [CLO1313_RS10625] or CLO1313_RS06505_CDS_1 [CLO1313_RS06505] or CLO1313_RS10640_CDS_1 [CLO1313_RS10640] or CLO1313_RS10650_CDS_1 [CLO1313_RS10650] | -
UDP-N-acetyl-D-glucosamine:undecaprenyl-diphospho-N-acetylmuramoyl-L-alanyl-gamma-D-glutamyl-meso-2,6-diaminopimeloyl-D-alanyl-D-alanine 4-beta-N-acetylglucosaminlytransferase | UDP N acetylglucosamine c + Undecaprenyl diphospho N acetylmuramoyl L alanyl D glutamyl meso 2 6 diaminopimeloyl D alanyl D alanine c -> Undecaprenyl diphospho N acetylmuramoyl N acetylglucosamine L ala D glu meso 2 6 diaminopimeloyl D ala D ala c + UDP_c | cytosol | 2.4.1.227 | CLO1313_RS06310_CDS_1 [CLO1313_RS06310] | -
Glucosamine-1-phosphate N-acetyltransferase | Acetyl CoA c + D Glucosamine1 phosphate c -> N Acetyl D glucosamine1 phosphate c + CoA_c + H plus c | cytosol | 2.3.1.157 | CLO1313_RS01110_CDS_1 [CLO1313_RS01110] | -
DTDPglucose 4,6-dehydratase | dTDPglucose_c -> dTDP 4 oxo 6 deoxy D glucose c + H2O_c | cytosol | 4.2.1.46 | CLO1313_RS05725_CDS_1 [CLO1313_RS05725] or CLO1313_RS14705_CDS_1 [CLO1313_RS14705] | -
DTDP-4-dehydrorhamnose 3,5-epimerase | dTDP 4 oxo 6 deoxy D glucose c -> dTDP 4 oxo L rhamnose c | cytosol | 5.1.3.13 | CLO1313_RS04545_CDS_1 [CLO1313_RS04545] or CLO1313_RS00760_CDS_1 [CLO1313_RS00760] | -

Genes: CLO1313_RS00970_CDS_1, CLO1313_RS01165_CDS_1, CLO1313_RS01040_CDS_1, CLO1313_RS15190_CDS_1, CLO1313_RS06315_CDS_1, CLO1313_RS05580_CDS_1, CLO1313_RS00770_CDS_1, CLO1313_RS13250_CDS_1, CLO1313_RS05575_CDS_1, CLO1313_RS00765_CDS_1, CLO1313_RS05955_CDS_1, CLO1313_RS06290_CDS_1, CLO1313_RS10735_CDS_1, CLO1313_RS01095_CDS_1, CLO1313_RS00755_CDS_1, CLO1313_RS03725_CDS_1, CLO1313_RS06515_CDS_1, CLO1313_RS11540_CDS_1, CLO1313_RS01090_CDS_1, CLO1313_RS06295_CDS_1, CLO1313_RS06525_CDS_1, CLO1313_RS10625_CDS_1, CLO1313_RS06505_CDS_1, CLO1313_RS10640_CDS_1, CLO1313_RS10650_CDS_1, CLO1313_RS06310_CDS_1, CLO1313_RS01110_CDS_1, CLO1313_RS05725_CDS_1, CLO1313_RS14705_CDS_1, CLO1313_RS04545_CDS_1, CLO1313_RS00760_CDS_1, CLO1313_RS13245_CDS_1, CLO1313_RS04615_CDS_1